Organism: Homo sapiens
Category: Metabolic

Summary
A triglyceride (TG, triacylglycerol, TAG, or triacylglyceride) is an ester derived from glycerol and three fatty acids. Triglycerides are the main constituents of body fat in humans and other animals, as well as vegetable fat. They are also present in the blood to enable the bidirectional transference of adipose fat and blood glucose from the liver, and are a major component of human skin oils. (Wikipedia) De novo biosynthesis of triglycerides is also known as the phosphatidic acid pathway, and it is mainly associated with the liver and adipose tissue. All membrane-localized enzymes are coloured dark green in the image. First, dihydroxyacetone phosphate (or glycerone phosphate) from glycolysis is used by the cytosolic enzyme glycerol-3-phosphate dehydrogenase [NAD(+)] to synthesize sn-glycerol 3-phosphate. Second, the mitochondrial outer membrane enzyme glycerol-3-phosphate acyltransferase esterifies an acyl-group to the sn-1 position of sn-glycerol 3-phosphate to form 1-acyl-sn-glycerol 3-phosphate (lysophosphatidic acid or LPA). The next three steps are localized to the endoplasmic reticulum membrane. The enzyme 1-acyl-sn-glycerol-3-phosphate acyltransferase converts LPA into phosphatidic acid (1,2-diacyl-sn-glycerol 3-phosphate) by esterifying an acyl-group to the sn-2 position of the glycerol backbone. Next, magnesium-dependent phosphatidate phosphatase catalyzes the conversion of phosphatidic acid into diacylglycerol. Last, the enzyme diacylglycerol O-acyltransferase synthesizes triacylglycerol from diacylglycerol and a fatty acyl-CoA.

Reactions
1. NADH + Dihydroxyacetone phosphate + Hydrogen Ion => NAD + Glycerol 3-phosphate; enzyme: Glycerol-3-phosphate dehydrogenase [NAD(+)], cytoplasmic (GPD1)
2. Nervonoyl-CoA + Glycerol 3-phosphate => Coenzyme A + LPA(24:1(15Z)/0:0); enzyme: Glycerol-3-phosphate acyltransferase 1, mitochondrial (GPAM)
3. Arachidonyl-CoA + LPA(24:1(15Z)/0:0) => Coenzyme A + PA(24:1(15Z)/20:4(5Z,8Z,11Z,14Z)); enzyme: 1-acyl-sn-glycerol-3-phosphate acyltransferase alpha (AGPAT1)
4. Water + PA(24:1(15Z)/20:4(5Z,8Z,11Z,14Z)) => Phosphate + DG(24:1(15Z)/20:4(5Z,8Z,11Z,14Z)/0:0); enzyme: Phosphatidate phosphatase LPIN1 (LPIN1)
5. Nervonoyl-CoA + DG(24:1(15Z)/20:4(5Z,8Z,11Z,14Z)/0:0) => Coenzyme A + TG(24:1(15Z)/20:4(5Z,8Z,11Z,14Z)/24:1(15Z)); enzyme: Diacylglycerol O-acyltransferase 1 (DGAT1)

Linked pathways
Glycolysis via Dihydroxyacetone phosphate

Proteins
Glycerol-3-phosphate acyltransferase 1, mitochondrial (GPAM, Q9HCL2); Glycerol-3-phosphate dehydrogenase [NAD(+)], cytoplasmic (GPD1, P21695); 1-acyl-sn-glycerol-3-phosphate acyltransferase alpha (AGPAT1, Q99943); Diacylglycerol O-acyltransferase 1 (DGAT1, O75907); Phosphatidate phosphatase LPIN1 (LPIN1, Q14693)

Metabolites
Arachidonyl-CoA; Coenzyme A; DG(24:1(15Z)/20:4(5Z,8Z,11Z,14Z)/0:0); Dihydroxyacetone phosphate; Glycerol 3-phosphate; Hydrogen Ion; LPA(24:1(15Z)/0:0); NAD; NADH; Nervonoyl-CoA; PA(24:1(15Z)/20:4(5Z,8Z,11Z,14Z)); Phosphate; TG(24:1(15Z)/20:4(5Z,8Z,11Z,14Z)/24:1(15Z)); Water

References
PMID 18238778, PMID 21873652, PMID 16214399, PMID 8944226, PMID 24549054, PMID 7772607, PMID 14702039, PMID 17974005

Pathway: De Novo Triacylglycerol Biosynthesis TG(24:1(15Z)/20:4(5Z,8Z,11Z,14Z)/24:1(15Z)) (SMP0023998, PW024873)